Glutamate Metabolism in Klebsiella pneumoniae strain iKP_SK1193
Subsystem of iYL1228 strain model iKP_SK1193, a genome-scale metabolic model of Klebsiella pneumoniae strain iKP_SK1193. It holds 5 reactions and 7 genes.

- L-Glutamine + H2O → L-Glutamate + Ammonium in the cytosol. Glutaminase (EC 1.4.1.13, 1.4.7.1, 3.5.1.2), encoded by KPSK_00973 or KPSK_04482.
- L-Glutamate + H2O + NAD+ ⇌ 2-Oxoglutarate + H+ + NADH + Ammonium in the cytosol. Glutamate dehydrogenase  NAD (EC 1.4.1.2, 1.4.1.3, 1.4.1.4), encoded by KPSK_02832 or KPSK_03157.
- L-Glutamate + H2O + NADP+ ⇌ 2-Oxoglutarate + H+ + NADPH + Ammonium in the cytosol. Glutamate dehydrogenase (NADP) (EC 1.4.1.13, 1.4.1.3, 1.4.1.4), encoded by KPSK_02832 or KPSK_03157.
- 2-Oxoglutarate + L-Glutamine + H+ + NADPH → 2 L-Glutamate + NADP+ in the cytosol. Glutamate synthase (NADPH) (EC 1.4.1.13), encoded by KPSK_03636 and KPSK_03635.
- L-Glutamine + H2O → L-Glutamate + Ammonium in the periplasm. Glutaminase (EC 1.4.1.13, 1.4.7.1, 3.5.1.2), encoded by KPSK_02874.